Fructose and mannose metabolism in Lacticaseibacillus casei
Subsystem of Lactobacillus casei strain W14 (Tjmoutinho/Lactobacillus), a genome-scale metabolic model of Lacticaseibacillus casei. It holds 6 reactions and 8 genes.
The model file names no subsystems; reactions are grouped by the subsystem or pathway that their identifiers have in BiGG, VMH, KEGG or MetaCyc, so a group may be only a fragment of its pathway.

1. ATP:6-deoxy-L-galactose 1-phosphotransferase, EC 2.7.1.52
   ATP + L-Fucose <=> ADP + H+ + L-Fucose 1-phosphate  (cytosol)
   Genes: 1582__SBML_DOTVSBML_DOT__peg_._214

2. ATP:D-fructose 1-phosphotransferase, EC 2.7.1.3
   ATP + D-Fructose <=> ADP + H+ + D-fructose-1-phosphate  (cytosol)
   Genes: 1582__SBML_DOTVSBML_DOT__peg_._2640

3. ATP:D-fructose-1-phosphate 6-phosphotransferase, EC 2.7.1.56
   ATP + D-fructose-1-phosphate <=> ADP + H+ + D-fructose-1,6-bisphosphate  (cytosol)
   Genes: ((1582__SBML_DOTVSBML_DOT__peg_._1303 or 1582__SBML_DOTVSBML_DOT__peg_._1827) and 1582__SBML_DOTVSBML_DOT__peg_._214) or 1582__SBML_DOTVSBML_DOT__peg_._1291

4. D-Fructose 1-phosphate D-glyceraldehyde-3-phosphate-lyase, EC 4.1.2.13
   D-fructose-1-phosphate <=> Glycerone-phosphate + D-Glyceraldehyde  (cytosol)
   Genes: 1582__SBML_DOTVSBML_DOT__peg_._2232

5. L-Rhamnulose-1-phosphate lactaldehyde-lyase, EC 4.1.2.19
   L-Rhamnulose 1-phosphate <=> Glycerone-phosphate + L-Lactaldehyde  (cytosol)
   Genes: 1582__SBML_DOTVSBML_DOT__peg_._1539

6. D-Mannose 6-phosphate 1,6-phosphomutase, EC 5.4.2.8
   D-mannose-6-phosphate <=> D-Mannose1-phosphate  (cytosol)
   Genes: 1582__SBML_DOTVSBML_DOT__peg_._1153

Genes: 1582__SBML_DOTVSBML_DOT__peg_._1303, 1582__SBML_DOTVSBML_DOT__peg_._1827, 1582__SBML_DOTVSBML_DOT__peg_._214, 1582__SBML_DOTVSBML_DOT__peg_._1291, 1582__SBML_DOTVSBML_DOT__peg_._2640, 1582__SBML_DOTVSBML_DOT__peg_._2232, 1582__SBML_DOTVSBML_DOT__peg_._1539, 1582__SBML_DOTVSBML_DOT__peg_._1153